Amino sugar and nucleotide sugar metabolism in Clostridiales bacterium UBA644 (metagenomic species pangenome msp_0771)
Subsystem of Gut microbiome atlas model msp_0771, a genome-scale metabolic model of Clostridiales bacterium UBA644 (metagenomic species pangenome msp_0771). It holds 11 reactions.
The model file names no subsystems; reactions are grouped by the subsystem or pathway that their identifiers have in BiGG, VMH, KEGG or MetaCyc, so a group may be only a fragment of its pathway.

1. Hexosaminidase, EC 3.2.1.52
   H2O + Chitobiose -> 2 N-Acetyl-D-glucosamine  (cytosol)

2. N-Acetylneuraminate pyruvate-lyase, EC 4.1.3.3
   Neu5Ac <-> Pyruvate + N-Acetyl-D-mannosamine  (cytosol)

3. N-Acetyl-D-glucosamine-6-phosphate amidohydrolase, EC 3.5.1.25
   H2O + N-Acetyl-D-glucosamine 6-phosphate -> Acetate + D-Glucosamine phosphate  (cytosol)

4. D-Glucosamine-6-phosphate ketol-isomerase(deaminating), EC 3.5.99.6
   H2O + D-Glucosamine phosphate <-> NH3 + D-fructose-6-phosphate  (cytosol)

5. D-Glucosamine 1-phosphate 1,6-phosphomutase, EC 5.4.2.10, 5.4.2.2
   D-Glucosamine1-phosphate <-> D-Glucosamine phosphate  (cytosol)

6. Acetyl-CoA:D-glucosamine-1-phosphate N-acetyltransferase, EC 2.3.1.157, 2.3.1.4
   Acetyl-CoA + D-Glucosamine1-phosphate -> CoA + H+ + N-Acetyl-D-glucosamine1-phosphate  (cytosol)

7. UTP:N-acetyl-alpha-D-glucosamine-1-phosphate uridylyltransferase, EC 2.7.7.23
   UTP + N-Acetyl-D-glucosamine1-phosphate <-> PPi + UDP-N-acetylglucosamine  (cytosol)

8. Phosphoenolpyruvate:UDP-N-acetyl-D-glucosamine, EC 2.5.1.7
   UDP-N-acetylglucosamine + Phosphoenolpyruvate <-> Phosphate + H+ + UDP-N-acetylglucosamine enolpyruvate  (cytosol)

9. UDP-N-acetylmuramate:NADP+ oxidoreductase, EC 1.1.1.158
   NADH + H+ + UDP-N-acetylglucosamine enolpyruvate -> NAD + UDP-MurNAc  (cytosol)

10. UDP-N-acetylmuramate:NADP+ oxidoreductase, EC 1.1.1.158
   NADPH + H+ + UDP-N-acetylglucosamine enolpyruvate -> NADP + UDP-MurNAc  (cytosol)

11. rxn04703, EC 1.1.1.-
   H2O + 2 NAD + UDP-N-acetyl-D-galactosamine -> 2 NADH + 3 H+ + UDP-N-acetyl-D-galactosaminuronic acid  (cytosol)